One subsystem of AGORA2 Staphylococcus aureus M1142, a genome-scale metabolic model of Staphylococcus aureus M1142, version 2.01: 25 reactions and 26 genes.

1. 5-deoxyadenosine nuclosidase
   5-Deoxyadenosine + H2O → 5-deoxyribose + Adenine  (cytosol)

2. acetylornithine transaminase, EC 2.6.1.11
   N(2)-acetyl-L-ornithine + 2-Oxoglutarate ⇌ 2-acetamido-5-oxopentanoate + L-glutamate  (cytosol)
   Genes: 1169267.3.2311_7.peg

3. ornithine transacetylase, EC 2.3.1.35
   N(2)-acetyl-L-ornithine + L-glutamate ⇌ N-acetyl-L-glutamate(2-) + Ornithine  (cytosol)
   Genes: 1169267.3.1450_17.peg

4. acetylglutamate kinase, EC 2.7.2.8
   N-acetyl-L-glutamate(2-) + ATP → N-acetyl-L-gamma-glutamyl phosphate(3-) + ADP  (cytosol)
   Genes: 1169267.3.2310_19_1.peg

5. ornithine cyclodeaminase, EC 4.3.1.12
   Ornithine → Ammonium + L-proline  (cytosol)
   Genes: 1169267.3.2245.peg

6. L-ProlineNADP+ 5-oxidoreductase, EC 1.5.1.2
   NADP+ + L-proline ⇌ 1-Pyrroline-5-carboxylate + 2 H+ + NADPH  (cytosol)
   Genes: WW9_RS08685

7. L-ProlineNAD+ 5-Oxidoreductase, EC 1.5.1.2, 1.5.99.8
   NAD+ + L-proline → 1-Pyrroline-5-carboxylate + 2 H+ + NADH  (cytosol)
   Genes: WW9_RS08685

8. Proline Dehydrogenase, EC 1.5.-.-, 1.5.99.8
   FAD + L-proline → 1-Pyrroline-5-carboxylate + FADH2 + H+  (cytosol)
   Genes: WW9_RS09950

9. ornithine transaminase, EC 2.6.1.13
   2-Oxoglutarate + Ornithine → L-Glutamate 5-semialdehyde + L-glutamate  (cytosol)
   Genes: WW9_RS15550

10. Adenosylmethionine Decarboxylase, EC 4.1.1.50
   S-Adenosyl-L-methionine + H+ → S-Adenosylmethioninamine + CO2  (cytosol)

11. allophanate hydrolase, EC 3.5.1.54
   Allophanate + H2O + 3 H+ → 2 CO2 + 2 Ammonium  (cytosol)
   Genes: (WW9_RS04995 or WW9_RS09200) and (WW9_RS09195 or WW9_RS05000)

12. amidase, EC 3.5.1.4
   4-Guanidinobutanamide + H2O → 4-Guanidinobutanoate + Ammonium  (cytosol)
   Genes: WW9_RS11310

13. amidase, EC 3.5.1.4
   H2O + 2-Phenylacetamide → Ammonium + phenylacetate  (cytosol)
   Genes: WW9_RS11310

14. amidase, EC 3.5.1.4
   Acetamide + H2O → Acetate + Ammonium  (cytosol)
   Genes: WW9_RS11310

15. amidase, EC 3.5.1.4
   Acrylamide + H2O → acrylate + Ammonium  (cytosol)
   Genes: WW9_RS11310

16. Arginine deiminase, EC 3.5.3.6
   L-arginine + H2O → L-citrulline + Ammonium  (cytosol)
   Genes: WW9_RS14300

17. arginine decarboxylase, EC 4.1.1.19
   L-arginine + H+ → agmatinium(2+) + CO2  (cytosol)
   Genes: WW9_RS16870

18. agmatinase, EC 3.5.3.11
   agmatinium(2+) + H2O → Putrescine + Urea  (cytosol)

19. urease, EC 3.5.1.5
   H2O + 2 H+ + Urea → CO2 + 2 Ammonium  (cytosol)
   Genes: (WW9_RS12580 and WW9_RS12585 and WW9_RS12590) or (WW9_RS12595 and WW9_RS12600 and WW9_RS12605 and WW9_RS12610)

20. Carbamate kinase, EC 2.7.2.2
   ATP + CO2 + Ammonium ⇌ ADP + Carbamoyl phosphate + 2 H+  (cytosol)
   Genes: WW9_RS14285 or WW9_RS07035

21. L-Erythro-4-Hydroxyglutamate:2-Oxoglutarate Aminotransferase, EC 2.6.1.1
   2-Oxoglutarate + erythro-4-hydroxy-L-glutamate(1-) → 4-hydroxy-2-oxoglutarate(2-) + L-glutamate  (cytosol)
   Genes: WW9_RS10945

22. methylthioadenosine nucleosidase, EC 3.2.2.16
   5-Methylthioadenosine + H2O → 5-Methylthio-D-ribose + Adenine  (cytosol)
   Genes: WW9_RS09145 and WW9_RS09145

23. Nitric Oxide Synthase (Intermediate Forming), EC 1.14.13.39
   L-arginine + H+ + NADPH + O2 → H2O + NADP+ + N-(omega)-Hydroxyarginine  (cytosol)
   Genes: WW9_RS10840

24. N-(omega)-Hydroxyarginine,NADPH:oxygen oxidoreductase (nitric-oxide-forming), EC 1.14.13.165
   NADPH + 2 N-(omega)-Hydroxyarginine + 2 O2 → 2 L-citrulline + 2 H2O + H+ + NADP+ + 2 Nitric oxide  (cytosol)
   Genes: WW9_RS10840

25. Proline dehydrogenase (trans-4-Hydroxy-L-proline), EC 1.5.99.8
   trans-4-hydroxy-L-proline + FAD ⇌ L-1-Pyrroline-3-hydroxy-5-carboxylate + FADH2 + H+  (cytosol)
   Genes: WW9_RS09950

Subsystem: Arginine and proline metabolism